Cola (uditakankananonononono/mega27-02-virtual-cell): Cysteine Metabolism
Organism: an organism or community that the file does not name
17 reactions and 22 genes.
The model file names no subsystems; reactions are grouped by the subsystem or pathway that their identifiers have in BiGG, VMH, KEGG or MetaCyc, so a group may be only a fragment of its pathway.

- 3-Sulfino-L-alanine + 2-Oxoglutarate + H+ <=> 3-Sulfinopyruvate + L-Glutamate in the cytosol. 3-sulfino-alanine transaminase (irreversible) (EC 2.6.1.1), no gene assigned.
- Cys Gly + H2O => L-Cysteine + Glycine in the cytosol. Alanyl aminopeptidase (cys-gly) (EC 3.4.11.1, 3.4.11.2, 3.4.11.23, 3.4.13.-, 3.4.13.18), encoded by Echvi_0184 or Echvi_1306 or Echvi_1494 or Echvi_4167 or (Echvi_0234 and Echvi_0274).
- L-Cysteine + H2O => Hydrogen sulfide + Ammonium + Pyruvate in the cytosol. Cysteine Desulfhydrase (EC 4.4.1.1, 4.4.1.28, 4.4.1.8), encoded by Echvi_2080 or Echvi_4510.
- O-Acetyl-L-serine + Hydrogen sulfide => Acetate + L-Cysteine + H+ in the cytosol. Cysteine synthase (EC 2.5.1.47, 2.5.1.65), encoded by Echvi_0220.
- L-Cysteine <=> L-Alanine + Sulfur in the cytosol. Cysteine desulfurase, encoded by Echvi_4167.
- 2-Oxoglutarate + L-Cysteine => L-Glutamate + Mercaptopyruvate in the cytosol. Cysteine transaminase (EC 2.6.1.1, 2.6.1.3), encoded by Echvi_0675.
- 3-Sulfino-L-alanine + 2-Oxoglutarate + H+ => 3-Sulfinopyruvate + L-Glutamate in the cytosol. ASPA2, encoded by Echvi_0675.
- D-Cysteine + H2O => Hydrogen sulfide + Ammonium + Pyruvate in the cytosol. D-cysteine desulfhydrase (EC 4.4.1.15), encoded by Echvi_0643.
- ATP + GTP + H2O + Sulfate => Adenosine 5'-phosphosulfate + GDP + Phosphate + Diphosphate in the cytosol. Sulfate adenyltransferase (EC 2.7.7.4), encoded by Echvi_0982.
- Adenosine 5'-phosphosulfate + ATP => ADP + H+ + 3'-Phosphoadenylyl sulfate in the cytosol. Adenylyl-sulfate kinase (EC 2.7.1.25), encoded by Echvi_0982.
- 3'-Phosphoadenylyl sulfate + Reduced thioredoxin => 2 H+ + Adenosine 3',5'-bisphosphate + Sulfite + Oxidized thioredoxin in the cytosol. Phosphoadenylyl-sulfate reductase (thioredoxin) (EC 1.8.4.8), encoded by Echvi_0650 or Echvi_2019 or Echvi_3504 or Echvi_3900.
- H2O + Adenosine 3',5'-bisphosphate => AMP + Phosphate in the cytosol. 3',5'-bisphosphate nucleotidase (EC 3.1.3.7, 3.1.3.97), encoded by Echvi_3388 or Echvi_4407.
- 5 H+ + 3 Nicotinamide adenine dinucleotide phosphate - reduced + Sulfite => 3 H2O + Hydrogen sulfide + 3 Nicotinamide adenine dinucleotide phosphate in the cytosol. Sulfite reductase (NADPH2) (EC 1.8.1.2), encoded by Echvi_0981 or (Echvi_0981 and Echvi_4216).
- Acetyl-CoA + L-Serine <=> O-Acetyl-L-serine + Coenzyme A in the cytosol. Serine O-acetyltransferase (EC 2.3.1.30), encoded by Echvi_0221 or Echvi_2964.
- O-Acetyl-L-serine + Reduced thioredoxin + Thiosulfate => Acetate + L-Cysteine + H+ + Sulfite + Oxidized thioredoxin in the cytosol. Cysteine synthase  Thiosulfate (EC 2.5.1.47, 2.5.1.49, 4.2.99.8), encoded by Echvi_0220.
- O-Acetyl-L-serine + Thiosulfate => Acetate + S-Sulfo-L-cysteine in the cytosol. O-acetyl-L-serine sulfhydrylase (EC 2.5.1.47), encoded by Echvi_0220.
- 2 Reduced glutathione + S-Sulfo-L-cysteine => L-Cysteine + Oxidized glutathione + H+ + Sulfite in the cytosol. S-sulfo-L-cysteine sulfite lyase, no gene assigned.